EMBL GEMs Staphylococcus arlettae CVD059: Central Metabolism
Organism: Staphylococcus arlettae CVD059
3 reactions and 4 genes.
The model file names no subsystems; reactions are grouped by the subsystem or pathway that their identifiers have in BiGG, VMH, KEGG or MetaCyc, so a group may be only a fragment of its pathway.

reaction | equation | compartment | EC | gene rule | PMID
INS2D: Inositol 2-dehydrogenase | Myo-Inositol + NAD+ → H+ + NADH + 2-Inosose | cytosol | 1.1.1.18 | WP_002510788.1 | -
OCOAT1: 3-oxoacid CoA-transferase (Succinyl-CoA: acetoacetate) | Acetoacetate + Succinyl-CoA → Acetoacetyl-CoA + Succinate | cytosol | 2.8.3.5 | WP_002509466.1 and WP_002509467.1 | -
PPDK: Pyruvate,phosphate dikinase. | ATP + Phosphate + Pyruvate → AMP + H+ + Phosphoenolpyruvate + Diphosphate | cytosol | 2.7.9.1 | WP_002509865.1 | -